Citric acid cycle in Streptococcus mutans TCI 138
Subsystem of AGORA2 Streptococcus mutans TCI 138, a genome-scale metabolic model of Streptococcus mutans TCI 138, version 2.01. It holds 10 reactions and 11 genes.

1. aconitase (half-reaction A, Citrate hydro-lyase) (ACONTa), EC 4.2.1.3
   Citrate <-> cis-Aconitate + H2O  (cytosol)
   Genes: (WP_002277920.1 or K77_RS0102845) and unknown gene

2. aconitase (half-reaction B, Isocitrate hydro-lyase) (ACONTb), EC 4.2.1.3
   cis-Aconitate + H2O <-> Isocitrate  (cytosol)
   Genes: unknown gene and (K77_RS0102845 or WP_002277920.1)

3. isocitrate dehydrogenase NAD (ICDHx), EC 1.1.1.41
   Isocitrate + NAD+ <-> 2-Oxoglutarate + CO2 + NADH  (cytosol)

4. isocitrate dehydrogenase (NADP) (ICDHyr), EC 1.1.1.42
   Isocitrate + NADP+ <-> 2-Oxoglutarate + CO2 + NADPH  (cytosol)

5. Citrate Lyase (CITL), EC 4.1.3.6
   Citrate -> Acetate + Oxaloacetate  (cytosol)
   Genes: K77_RS0104380 or K77_RS0104385 or K77_RS0104375

6. ITP oxaloacetate carboxy lyase adding ITP phosphoenolpyruvate forming, irreversible (OAACLi)
   ITP(3-) + Oxaloacetate -> CO2 + IDP(3-) + Phosphoenolpyruvate  (cytosol)
   Genes: WP_002277386.1 or K77_RS0104600

7. Oxaloacetate synthase, reversible (OAASr), EC 2.3.3.1, 2.3.3.3, 4.1.3.7
   Citrate + CoA + H+ <-> Acetyl-CoA + H2O + Oxaloacetate  (cytosol)
   Genes: K77_RS0102850 or (I6L88_RS02730 [WP_002264341.1] or K77_RS0105795)

8. phosphoenolpyruvate carboxykinase (PPCK), EC 4.1.1.49
   ATP + Oxaloacetate -> ADP + CO2 + Phosphoenolpyruvate  (cytosol)
   Genes: K77_RS0105815

9. fumarate reductase (FRD3), EC 1.3.99.1
   2-Demethylmenaquinol 8 + Fumarate -> 2-Demethylmenaquinone 8 + Succinate  (cytosol)

10. fumarate reductase (FRD7), EC 1.3.99.1
   Fumarate + Ubiquinol-8 -> Ubiquinone-8 + Succinate  (cytosol)